One subsystem of GCA_014931415.1 (dienerlab/2026_strain_course), a genome-scale metabolic model of an organism or community that the file does not name: 4 reactions and 1 gene.

1. Tyramine:oxygen oxidoreductase(deaminating)(flavin-containing), EC 1.4.3.4
   H2O + O2 + Tyramine → NH3 + H2O2 + 4-Hydroxyphenylacetaldehyde  (cytosol)
   Genes: CP063121_1_243

2. Aminoacetone:oxygen oxidoreductase(deaminating)(flavin-containing), EC 1.4.3.4
   H2O + O2 + Aminoacetone → NH3 + H2O2 + 2-Oxopropanal  (cytosol)
   Genes: CP063121_1_243

3. Phenethylamine:oxygen oxidoreductase (deaminating), EC 1.4.3.4
   H2O + O2 + Phenethylamine → NH3 + H2O2 + alpha-Tolualdehyde  (cytosol)
   Genes: CP063121_1_243

4. 4-(2-Aminoethyl)-1,2-benzenediol:oxygen oxidoreductase(deaminating)(flavin-containing), EC 1.4.3.4
   H2O + O2 + Dopamine → NH3 + H2O2 + Protocatechuatealdehyde  (cytosol)
   Genes: CP063121_1_243

Subsystem: L-threonine degradation III (to methylglyoxal)